AGORA2 Escherichia coli KTE240: Inositol phosphate metabolism
Organism: Escherichia coli KTE240
9 reactions and 9 genes.

1. 1-Phosphatidyl-1D-Myo-Inositol-3, 4-Bisphosphate 4-Phosphohydrolase (HMR_6549), EC 3.1.3.66
   H2O + 1-phosphatidyl-1D-myo-inositol 3,4-bisphosphate(5-) → 1-phosphatidyl-1D-myo-inositol 3-phosphate(3-) + phosphate  (cytosol)
   Genes: A19A_RS22025

2. Inositol-1, 4, 5-Trisphosphate 3-Kinase (MI145PK)
   ATP + 1D-myo-inositol 1,4,5-trisphosphate(6-) → ADP + H+ + 1D-myo-inositol 1,3,4,5-tetrakisphosphate(8-)  (cytosol)
   Genes: WP_000570549.1 or A19A_RS16620

3. Myo-Inositol 1-Phosphatase (MI1PP), EC 3.1.3.25
   H2O + 1D-myo-inositol 1-phosphate(2-) → myo-inositol + phosphate  (cytosol)
   Genes: A19A_RS09645

4. Inositol-3, 4-Bisphosphate 4-Phosphatase (MI34PP), EC 3.1.3.66
   H2O + 1D-myo-Inositol 3,4-bisphosphate → 1D-myo-inositol 3-phosphate(2-) + phosphate  (cytosol)
   Genes: A19A_RS22025

5. Myo-Inositol 3-Phosphatase (MI3PP), EC 3.1.3.25
   H2O + 1D-myo-inositol 3-phosphate(2-) → myo-inositol + phosphate  (cytosol)
   Genes: A19A_RS09645

6. Myo-Inositol 4-Phosphatase (MI4PP), EC 3.1.3.25
   H2O + 1D-myo-inositol 4-phosphate(2-) → myo-inositol + phosphate  (cytosol)
   Genes: A19A_RS09645

7. myo-Inositol-hexakisphosphate 6-phosphohydrolase (MINOHPPH)
   H2O + myo-inositol hexakisphosphate(12-) ⇌ myo-inositol 1,3,4,5,6-pentakisphosphate(10-) + phosphate  (cytosol)
   Genes: WP_001132964.1 or A19A_RS20850

8. Phosphatidylinositol-3,4,5-trisphosphate 3-phosphohydrolase (PITPPH)
   H2O + 1-phosphatidyl-1D-myo-inositol 3,4,5-trisphosphate(7-) ⇌ phosphatidylinositol 4,5-bisphosphate + phosphate  (cytosol)
   Genes: WP_000491495.1

9. ATP:1-phosphatidyl-1D-myo-inositol-4-phosphate 5-phosphotransferase (PMIPPT)
   ATP + 1-phosphatidyl-1D-myo-inositol 4-phosphate(3-) ⇌ ADP + H+ + phosphatidylinositol 4,5-bisphosphate  (cytosol)
   Genes: WP_000193383.1 or WP_000818618.1